Path2Models BMID000000140434: Amino sugar and nucleotide sugar metabolism
Organism: Pseudomonas fluorescens (strain SBW25)
38 reactions and 43 genes.
The model assigns no subsystems; reactions are grouped by the KEGG pathway of their KEGG reaction, so a group may be only a fragment of its pathway. Arrows are two-way because the pipeline did not curate directions.

- H(+) + GDP-4-dehydro-6-deoxy-alpha-D-mannose(2-) + NADPH ⇌ GDP-beta-L-fucose(2-) + NADP(+) in the intracellular. GDP-L-fucose:NADP+ 4-oxidoreductase (3,5-epimerizing) (EC 1.1.1.271), encoded by PFLU3667 or MetaCyc_GBYM_3268_MONOMER.
- H(+) + UDP-N-acetyl-3-O-(1-carboxylatovinyl)-alpha-D-glucosamine + NADPH ⇌ NADP(+) + UDP-N-acetyl-alpha-D-muramate in the intracellular. UDP-N-acetylmuramate:NADP+ oxidoreductase (EC 1.1.1.158), encoded by PFLU3768 or MetaCyc_GBYM_3364_MONOMER.
- H(+) + CDP-4-dehydro-6-deoxy-D-glucose(2-) + NADPH ⇌ CDP-4-dehydro-3,6-dideoxy-D-glucose(2-) + H2O + NADP(+) in the intracellular. CDP-4-dehydro-3,6-dideoxy-D-glucose:NADP+ 3-oxydoreductase (EC 1.17.1.1), encoded by PFLU5897.
- H(+) + NADH(2-) + CDP-4-dehydro-6-deoxy-D-glucose(2-) ⇌ CDP-4-dehydro-3,6-dideoxy-D-glucose(2-) + H2O + NAD(+) in the intracellular. CDP-4-dehydro-3,6-dideoxy-D-glucose:NAD+ 3-oxydoreductase (EC 1.17.1.1), encoded by PFLU5897.
- H2O + UDP-D-glucose(2-) + 2 NAD(+) ⇌ 3 H(+) + 2 NADH(2-) + UDP-alpha-D-glucuronate(3-) in the intracellular. UDP-glucose:NAD+ 6-oxidoreductase (EC 1.1.1.22), encoded by PFLU3036 or PFLU3676.
- H2O + 2 NAD(+) + GDP-alpha-D-mannose ⇌ 3 H(+) + 2 NADH(2-) + GDP-D-mannuronate in the intracellular. GDP-D-mannose:NAD+ 6-oxidoreductase (EC 1.1.1.132), encoded by PFLU0990 or MetaCyc_GBYM_5427_MONOMER.
- H(+) + NADH(2-) + UDP-N-acetyl-3-O-(1-carboxylatovinyl)-alpha-D-glucosamine ⇌ UDP-N-acetyl-alpha-D-muramate + NAD(+) in the intracellular. UDP-N-acetylmuramate:NADP+ oxidoreductase (EC 1.1.1.158), encoded by PFLU3768.
- NAD(+) + UDP-alpha-D-glucuronate(3-) ⇌ NADH(2-) + CO(2) + UDP-beta-L-threo-pentopyranos-4-ulose(2-) in the intracellular. R07658 (EC 1.1.1.305), encoded by PFLU3041.
- UDP-4-amino-4-deoxy-beta-L-arabinose + 2-oxoglutarate ⇌ UDP-beta-L-threo-pentopyranos-4-ulose(2-) + L-glutamate in the intracellular. R07659 (EC 2.6.1.87), no gene assigned.
- L-glutamine zwitterion + beta-D-fructofuranose 6-phosphate(2-) ⇌ 2-ammonio-2-deoxy-D-glucopyranose 6-phosphate(1-) + L-glutamate in the intracellular. L-glutamine:D-fructose-6-phosphate isomerase (deaminating) (EC 2.6.1.16), encoded by PFLU5026 or PFLU6114 or pQBR0149 or MetaCyc_GBYM_5678_MONOMER.
- H2O + N-acetyl-D-glucosamine 6-phosphate ⇌ acetate + 2-ammonio-2-deoxy-D-glucopyranose 6-phosphate(1-) in the intracellular. N-Acetyl-D-glucosamine-6-phosphate amidohydrolase (EC 3.5.1.25), encoded by PFLU5025 or MetaCyc_GBYM_4574_MONOMER.
- alpha-D-glucosamine 1-phosphate(1-) ⇌ 2-ammonio-2-deoxy-D-glucopyranose 6-phosphate(1-) in the intracellular. D-Glucosamine 1-phosphate 1,6-phosphomutase (EC 5.4.2.10, 5.4.2.2), encoded by PFLU5258 or MetaCyc_GBYM_4804_MONOMER.
- H2O + 2-ammonio-2-deoxy-D-glucopyranose 6-phosphate(1-) ⇌ NH4(+) + beta-D-fructofuranose 6-phosphate(2-) in the intracellular. D-glucosamine-6-phosphate aminohydrolase (ketol isomerizing) (EC 3.5.99.6), encoded by pQBR0149 or PFLU5026 or PFLU6114.
- beta-D-fructofuranose 6-phosphate(2-) ⇌ alpha-D-glucose 6-phosphate(2-) in the intracellular. alpha-D-Glucose 6-phosphate ketol-isomerase (EC 5.3.1.9), encoded by PFLU5243 or MetaCyc_GBYM_4789_MONOMER.
- alpha-D-glucose 6-phosphate(2-) ⇌ alpha-D-glucose 1-phosphate(2-) in the intracellular. alpha-D-Glucose 1-phosphate 1,6-phosphomutase (EC 5.4.2.10, 5.4.2.2, 5.4.2.5, 5.4.2.6, 5.4.2.8), encoded by PFLU3157 or PFLU5986 or MetaCyc_GBYM_2768_MONOMER.
- H(+) + diphosphate(3-) + UDP-D-glucose(2-) ⇌ H(+) + UTP (3-) + alpha-D-glucose 1-phosphate(2-) in the intracellular. UTP:alpha-D-glucose-1-phosphate uridylyltransferase (EC 2.7.7.9), encoded by PFLU2985 or MetaCyc_GBYM_2599_MONOMER.
- H(+) + ATP + alpha-D-glucose 1-phosphate(2-) ⇌ diphosphate(3-) + ADP-D-glucose in the intracellular. ATP:alpha-D-glucose-1-phosphate adenylyltransferase (EC 2.7.7.27), no gene assigned.
- H(+) + GTP + alpha-D-mannose 1-phosphate(2-) ⇌ diphosphate(3-) + GDP-alpha-D-mannose in the intracellular. GTP:alpha-D-mannose-1-phosphate guanylyltransferase (EC 2.7.7.13), encoded by PFLU0979 or PFLU2081 or PFLU3664.
- H2O + GDP-4-dehydro-6-deoxy-alpha-D-mannose(2-) ⇌ GDP-alpha-D-mannose in the intracellular. GDP-mannose 4,6-hydro-lyase (GDP-4-dehydro-6-deoxy-D-mannose-forming) (EC 4.2.1.47), encoded by PFLU3668 or MetaCyc_GBYM_3269_MONOMER.
- H(+) + GDP-alpha-D-mannose + phosphate ⇌ H(+) + GDP(2-) + alpha-D-mannose 1-phosphate(2-) in the intracellular. GDP:D-mannose-1-phosphate guanylyltransferase (EC 2.7.7.22), encoded by PFLU0979 or PFLU2081 or PFLU3664 or MetaCyc_GBYM_5425_MONOMER.
- alpha-D-mannose 1-phosphate(2-) ⇌ D-mannopyranose 6-phosphate(2-) in the intracellular. D-mannose 6-phosphate 1,6-phosphomutase (EC 5.4.2.8), encoded by PFLU5986.
- beta-D-fructofuranose 6-phosphate(2-) ⇌ D-mannopyranose 6-phosphate(2-) in the intracellular. D-mannose-6-phosphate aldose-ketose-isomerase (EC 5.3.1.8), encoded by PFLU0559 or PFLU0979.
- H(+) + diphosphate(3-) + UDP-N-acetyl-alpha-D-glucosamine(2-) ⇌ H(+) + UTP (3-) + N-acetyl-alpha-D-glucosamine 1-phosphate(2-) in the intracellular. UTP:N-acetyl-alpha-D-glucosamine-1-phosphate uridylyltransferase (EC 2.7.7.23), encoded by PFLU6116.
- H(+) + CoA + N-acetyl-alpha-D-glucosamine 1-phosphate(2-) ⇌ acetyl-CoA(4-) + alpha-D-glucosamine 1-phosphate(1-) in the intracellular. Acetyl-CoA:D-glucosamine-1-phosphate N-acetyltransferase (EC 2.3.1.157), encoded by PFLU6116 or MetaCyc_GBYM_5679_MONOMER.
- H(+) + CoA + N-acetyl-D-glucosamine 6-phosphate ⇌ acetyl-CoA(4-) + 2-ammonio-2-deoxy-D-glucopyranose 6-phosphate(1-) in the intracellular. acetyl-CoA:D-glucosamine-6-phosphate N-acetyltransferase (EC 2.3.1.4), encoded by PFLU5025.
- alpha-D-galactose 1-phosphate(2-) + UDP-D-glucose(2-) ⇌ alpha-D-glucose 1-phosphate(2-) + UDP-alpha-D-galactose in the intracellular. UDP-glucose:alpha-D-galactose-1-phosphate uridylyltransferase (EC 2.7.7.12), no gene assigned.
- UDP-D-glucose(2-) ⇌ UDP-alpha-D-galactose in the intracellular. UDP-glucose 4-epimerase (EC 5.1.3.2), encoded by PFLU0483.
- H(+) + alpha-D-glucose 6-phosphate(2-) + ADP ⇌ ATP + alpha-D-glucose in the intracellular. ATP:alpha-D-glucose 6-phosphotransferase (EC 2.7.1.1, 2.7.1.2), encoded by PFLU4963.
- an oligophosphate + alpha-D-glucose ⇌ an oligophosphate + alpha-D-glucose 6-phosphate(2-) in the intracellular. Polyphosphate:D-glucose 6-phosphotransferase (EC 2.7.1.63), encoded by PFLU4963.
- H(+) + ADP + beta-D-fructofuranose 6-phosphate(2-) ⇌ beta-D-fructofuranose + ATP in the intracellular. ATP:D-fructose 6-phosphotransferase (EC 2.7.1.1, 2.7.1.4), encoded by PFLU2739.
- H(+) + UDP-4-deoxy-4-formamido-beta-L-arabinose + (6S)-5,6,7,8-tetrahydrofolate ⇌ UDP-4-amino-4-deoxy-beta-L-arabinose + 10-formyltetrahydrofolate(2-) in the intracellular. R07660 (EC 2.1.2.13), encoded by PFLU3041.
- UDP-4-deoxy-4-formamido-beta-L-arabinose + ditrans,octacis-undecaprenyl phosphate ⇌ 4-deoxy-4-formamido-alpha-L-arabinopyranosyl di-trans,octa-cis-undecaprenyl phosphate + UDP in the intracellular. UDP-4-deoxy-4-formamido-L-arabinose:undecaprenyl-phosphate 4-deoxy-4-formamido-L-arabinosyltransferase (EC 2.4.2.-, 2.7.8.30, 2.7.8.-), encoded by PFLU3042.
- UDP-N-acetyl-alpha-D-glucosamine(2-) + phosphoenolpyruvate ⇌ UDP-N-acetyl-3-O-(1-carboxylatovinyl)-alpha-D-glucosamine + phosphate in the intracellular. Phosphoenolpyruvate:UDP-N-acetyl-D-glucosamine 1-carboxyvinyl-transferase (EC 2.5.1.7), encoded by PFLU0894 or MetaCyc_GBYM_5859_MONOMER.
- N,N'-diacetylchitobiose + H2O ⇌ 2 N-acetyl-D-glucosamine in the intracellular. chitobiose N-acetylglucosaminohydrolase (EC 3.2.1.52), encoded by PFLU1562.
- 2 H(+) + N-acetyl-D-glucosamine 6-phosphate + Protein histidine ⇌ N-acetyl-D-glucosamine + Protein N(pi)-phospho-L-histidine in the intracellular. Protein-N(pai)-phosphohistidine:sugar N(pai)-phosphotransferase (EC 2.7.1.69), encoded by PFLU5028.
- (R)-lactate + N-acetyl-D-glucosamine 6-phosphate ⇌ N-acetyl-beta-muramate 6-phosphate + H2O in the intracellular. N-acetylmuramate 6-phosphate hydro-lyase (N-acetyl-D-glucosamine 6-phosphate forming) (EC 4.2.1.126), no gene assigned.
- H2O + UDP-N-acetyl-alpha-D-glucosamine(2-) ⇌ H(+) + UDP + N-acetyl-alpha-D-mannosamine in the intracellular. UDP-N-acetyl-D-glucosamine 2-epimerase (EC 3.2.1.-, 3.2.1.183, 5.1.3.14), encoded by MetaCyc_GBYM_5635_MONOMER.
- UDP-N-acetyl-alpha-D-glucosamine(2-) ⇌ UDP-N-acetyl-alpha-D-mannosamine in the intracellular. UDP-N-acetyl-D-glucosamine 2-epimerase (EC 5.1.3.14), encoded by MetaCyc_GBYM_5635_MONOMER.

Genes: PFLU5243, MetaCyc_GBYM_4789_MONOMER, PFLU3157, PFLU5986, MetaCyc_GBYM_2768_MONOMER, PFLU4963, PFLU2985, MetaCyc_GBYM_2599_MONOMER, PFLU3036, PFLU3676, PFLU2739, PFLU0559, PFLU0979, PFLU3667, MetaCyc_GBYM_3268_MONOMER, PFLU3668, MetaCyc_GBYM_3269_MONOMER, PFLU2081, PFLU3664, PFLU0990, MetaCyc_GBYM_5427_MONOMER, PFLU0483, PFLU5026, PFLU6114, pQBR0149, MetaCyc_GBYM_5678_MONOMER, PFLU6116, PFLU5025, MetaCyc_GBYM_4574_MONOMER, PFLU5258, MetaCyc_GBYM_4804_MONOMER, MetaCyc_GBYM_5679_MONOMER, PFLU3041, PFLU3042, PFLU0894, MetaCyc_GBYM_5859_MONOMER, PFLU3768, MetaCyc_GBYM_3364_MONOMER, PFLU1562, PFLU5028, PFLU5897, MetaCyc_GBYM_5425_MONOMER, MetaCyc_GBYM_5635_MONOMER